Cyanothece_SEED_model (itsamit/Synechococcus-PCC11901): Glycerophospholipid metabolism
Organism: an organism or community that the file does not name
8 reactions and 7 genes.
The model file names no subsystems; reactions are grouped by the subsystem or pathway that their identifiers have in BiGG, VMH, KEGG or MetaCyc, so a group may be only a fragment of its pathway.

1. ethanolamine ammonia lyase acetaldehyde forming, EC 4.3.1.7
   Aminoethanol -> NH3 + Acetaldehyde  (cytosol_0)
   Genes: fig|6666666.590271.peg.380

2. Serine-phosphoethanolamine ethanolaminephosphohydrolase, EC 3.1.4.13
   H2O + Serine phosphoethanolamine <-> L-Serine + H+ + Phosphoethanolamine  (cytosol_0)
   Genes: fig|6666666.590271.peg.1284

3. CTP:ethanolamine-phosphate cytidylyltransferase, EC 2.7.7.14
   CTP + Phosphoethanolamine <-> PPi + CDPethanolamine  (cytosol_0)
   Genes: fig_FEK30_RS13855

4. sn-Glycero-3-phosphocholine glycerophosphohydrolase, EC 3.1.4.2, 3.1.4.46
   H2O + Glycerophosphocholine -> H+ + Glycerol-3-phosphate + Choline  (cytosol_0)
   Genes: fig_FEK30_RS03840

5. sn-Glycerol-3-phosphate:NADP+ 2-oxidoreductase, EC 1.1.1.94
   NADP + Glycerol-3-phosphate <-> NADPH + H+ + Glycerone-phosphate  (cytosol_0)
   Genes: fig_FEK30_RS03915

6. sn-Glycerol-3-phosphate:NAD+ 2-oxidoreductase, EC 1.1.1.8, 1.1.1.94
   NAD + Glycerol-3-phosphate <-> NADH + H+ + Glycerone-phosphate  (cytosol_0)
   Genes: fig_FEK30_RS03915

7. sn-Glycerol-3-phosphate:(acceptor) 2-oxidoreductase, EC 1.1.5.3, 1.1.99.5
   FAD + H+ + Glycerol-3-phosphate <-> Glycerone-phosphate + FADH2  (cytosol_0)
   Genes: fig_FEK30_RS03910

8. Phosphatidylcholine:sterol O-acyltransferase, EC 2.3.1.43
   Sterol + Lecithin <-> 2-Lysolecithin + Steryl ester  (cytosol_0)
   Genes: fig|6666666.590271.peg.2008